NAD metabolism in Escherichia coli DEC2C
Subsystem of AGORA2 Escherichia coli DEC2C, a genome-scale metabolic model of Escherichia coli DEC2C, version 2.01. It holds 22 reactions and 32 genes.

reaction | equation | compartment | EC | gene rule | PMID
L-aspartate oxidase | L-aspartate + H2O + O2 → Hydrogen peroxide + Ammonium + Oxaloacetate | cytosol | 1.4.3.16 | BF07_RS10790 or WP_001094401.1 | -
L-aspartate oxidase | L-aspartate + Fumarate → H+ + Iminoaspartate + Succinate | cytosol | 1.4.3.16 | - | -
quinolinate synthase | Dihydroxyacetone phosphate + Iminoaspartate → 2 H2O + phosphate + quinolinate(2-) | cytosol | 4.1.99.- | 868140.3.693.peg | -
Nicotinate-Nucleotide Diphosphorylase (Carboxylating) | 2 H+ + 5-Phospho-alpha-D-ribose 1-diphosphate + quinolinate(2-) → CO2 + Nicotinate D-ribonucleotide + Diphosphate | cytosol | 2.4.2.19 | 868140.3.106.peg | -
Nicotinate-Nucleotide Adenylyltransferase | ATP + H+ + Nicotinate D-ribonucleotide → Deamino-NAD+ + Diphosphate | cytosol | 2.7.7.1, 2.7.7.18 | 868140.3.598.peg | -
NAD synthase (nh3) | ATP + Deamino-NAD+ + Ammonium → AMP + H+ + NAD+ + Diphosphate | cytosol | 6.3.1.5, 6.3.5.1 | 868140.3.2046.peg | -
NAD Synthase (Glutamine-Hydrolysing) | ATP + Deamino-NAD+ + L-glutamine + H2O → AMP + L-glutamate + H+ + NAD+ + Diphosphate | cytosol | 6.3.5.1 | WP_000970167.1 | -
Deamino-NAD+ Nucleotidohydrolase | Deamino-NAD+ + H2O ⇌ AMP + 2 H+ + Nicotinate D-ribonucleotide | cytosol | 3.6.1.9 | WP_001408688.1 | -
Nicotinate-nucleotide dimethylbenzimidazole phosphoribosyltransferase | 5,6-Dimethylbenzimidazole + Nicotinate D-ribonucleotide → N1-(5-Phospho-alpha-D-ribosyl)-5,6-dimethylbenzimidazole + H+ + Nicotinate | cytosol | 2.4.2.21 | WP_001166145.1 or BF07_RS13755 | -
NAPRTase | H+ + Nicotinate + 5-Phospho-alpha-D-ribose 1-diphosphate → Nicotinate D-ribonucleotide + Diphosphate | cytosol | 2.4.2.11 | BF07_RS19665 or WP_001304764.1 | -
Nicotinate D-Ribonucleotide Phosphohydrolase | H2O + Nicotinate D-ribonucleotide → Nicotinate D-ribonucleoside + phosphate | cytosol | 3.1.3.-, 3.1.3.5 | BF07_RS03465 or BF07_RS03475 or BF07_RS22100 or BF07_RS03455 or BF07_RS03470 | -
nucleotide phosphatase | H+ + Nicotinate + alpha-D-Ribose 1-phosphate ⇌ Nicotinate D-ribonucleoside + phosphate | cytosol | 2.4.2.1 | BF07_RS00780 or (WP_000283878.1 or WP_000224879.1) | -
L-aspartate oxidase | L-aspartate + O2 → Hydrogen peroxide + H+ + Iminoaspartate | cytosol | 1.4.3.16 | 868140.3.2973.peg | -
NAD diphosphatase | H2O + NAD+ → AMP + 2 H+ + NMN | cytosol | 3.6.1.22, 3.6.1.9 | WP_001408688.1 | -
nicotinamide-nucleotide adenylyltransferase | ATP + H+ + NMN → NAD+ + Diphosphate | cytosol | 2.7.7.1, 2.7.7.18 | BF07_RS00750 or BF07_RS21490 | -
NMN phosphatase | ADP + H+ + NMN → ATP + N-Ribosylnicotinamide | cytosol | 3.1.3.2 | BF07_RS00750 or BF07_RS24220 | -
Purine-Nucleoside Phosphorylase | phosphate + N-Ribosylnicotinamide ⇌ H+ + Nicotinamide + alpha-D-Ribose 1-phosphate | cytosol | 2.4.2.-, 2.4.2.1 | BF07_RS00780 or (WP_000283878.1 or WP_000224879.1) | -
nicotinamidase | H2O + Nicotinamide → Nicotinate + Ammonium | cytosol | 3.5.1.19 | BF07_RS14915 | -
NAD Kinase | ATP + NAD+ → ADP + H+ + NADP+ | cytosol | 2.7.1.23 | BF07_RS10520 | -
NAD kinase (dTTP) | dTTP + NAD+ → dTDP + H+ + NADP+ | cytosol | 2.7.1.23 | BF07_RS10520 | -
NADP phosphatase | H2O + NADP+ → NAD+ + phosphate | cytosol | 3.1.3.-, 3.1.3.1, 3.1.3.2 | WP_001298457.1 | -
NAD(P) transhydrogenase (B-specific) | NAD+ + NADPH ⇌ NADH + NADP+ | cytosol | 1.6.1.1 | (WP_001120802.1 or BF07_RS03315) or BF07_RS16360 or (WP_000014031.1 or BF07_RS16365) | -

Genes: BF07_RS10790, WP_001094401.1, 868140.3.2973.peg, WP_001408688.1, BF07_RS10520, WP_001298457.1, 868140.3.2046.peg, WP_000970167.1, BF07_RS19665, WP_001304764.1, BF07_RS00750, BF07_RS21490, BF07_RS24220, BF07_RS14915, 868140.3.598.peg, WP_001166145.1, BF07_RS13755, 868140.3.106.peg, BF07_RS00780, WP_000283878.1, WP_000224879.1, BF07_RS03465, BF07_RS03475, BF07_RS22100, BF07_RS03455, BF07_RS03470, 868140.3.693.peg, WP_001120802.1, BF07_RS03315, BF07_RS16360, WP_000014031.1, BF07_RS16365